Desulfovibrio_3 (cgj-tang/MAMBO_MCMC_run): Primary bile acid biosynthesis
Organism: Nitratidesulfovibrio vulgaris RCH1
4 reactions and 1 gene.
The model file names no subsystems; reactions are grouped by the subsystem or pathway that their identifiers have in BiGG, VMH, KEGG or MetaCyc, so a group may be only a fragment of its pathway.

reaction | equation | compartment | EC | gene rule | PMID
rxn02796_c0: chenodeoxycholoyltaurine amidohydrolase | H2O + Taurochenodeoxycholate ⇌ Taurine + Chenodiol | cytosol_0 | 3.5.1.24, 3.5.1.74 | fig|573059.4.peg.2310 | -
rxn02015_c0: Taurocholate amidohydrolase | H2O + Taurocholate ⇌ Taurine + Cholate | cytosol_0 | 3.5.1.24 | fig|573059.4.peg.2310 | -
rxn04068_c0: Glycocholate amidohydrolase | H2O + Glycocholate ⇌ Glycine + Cholate | cytosol_0 | 3.5.1.24 | fig|573059.4.peg.2310 | -
rxn02795_c0: Glycochenodeoxycholate amidohydrolase | H2O + Glycochenodeoxycholate ⇌ Glycine + Chenodiol | cytosol_0 | 3.5.1.24 | fig|573059.4.peg.2310 | -